One subsystem of Aliivibrio_sp_A11_bc57_testmultiplegenomes (TheMEMOLab/SalmonMicrobialGenomeAtlas_SMGA), a genome-scale metabolic model of an organism or community that the file does not name: 12 reactions and 9 genes.
The model file names no subsystems; reactions are grouped by the subsystem or pathway that their identifiers have in BiGG, VMH, KEGG or MetaCyc, so a group may be only a fragment of its pathway.

reaction | equation | compartment | EC | gene rule | PMID
D erythrose 4 phosphate NAD plus oxidoreductase | H2O + Nicotinamide adenine dinucleotide + D-Erythrose 4-phosphate -> 2 H+ + Nicotinamide adenine dinucleotide - reduced + 4-Phospho-D-erythronate | cytosol | 1.2.1.72 | Aliivibrio_sp._A11_bc57__testmultiplegenomes.RAST.CDS.1826 | -
4 phospho D erythronate NAD plus 2 oxidoreductase | Nicotinamide adenine dinucleotide + 4-Phospho-D-erythronate <-> H+ + Nicotinamide adenine dinucleotide - reduced + 2-Oxo-3-hydroxy-4-phosphobutanoate | cytosol | 1.1.1.290 | Aliivibrio_sp._A11_bc57__testmultiplegenomes.RAST.CDS.320 | -
O Phospho 4 hydroxy L threonine 2 oxoglutarate aminotransferase | 2-Oxoglutarate + O-Phospho-4-hydroxy-L-threonine <-> L-Glutamate + 2-Oxo-3-hydroxy-4-phosphobutanoate | cytosol | 2.6.1.52 | Aliivibrio_sp._A11_bc57__testmultiplegenomes.RAST.CDS.1336 | -
ATP pyridoxine 5 phosphotransferase | ATP + Pyridoxine -> H+ + ADP + Pyridoxine 5'-phosphate | cytosol | 2.7.1.-, 2.7.1.35 | Aliivibrio_sp._A11_bc57__testmultiplegenomes.RAST.CDS.2756 | -
Pyridoxine 5 phosphate oxygen oxidoreductase | O2 + Pyridoxine 5'-phosphate -> Hydrogen peroxide + Pyridoxal 5'-phosphate | cytosol | 1.4.3.5 | Aliivibrio_sp._A11_bc57__testmultiplegenomes.RAST.CDS.3040 | -
pyridoxal 5 phosphate phosphohydrolase | H2O + Pyridoxal 5'-phosphate -> Phosphate + Pyridoxal | cytosol | 3.1.3.74 | Aliivibrio_sp._A11_bc57__testmultiplegenomes.RAST.CDS.2343 | -
ATP pyridoxal 5 phosphotransferase | ATP + Pyridoxal -> H+ + ADP + Pyridoxal 5'-phosphate | cytosol | 2.7.1.35 | Aliivibrio_sp._A11_bc57__testmultiplegenomes.RAST.CDS.2756 | -
ATP pyridoxal 5 phosphotransferase | ATP + Pyridoxamine -> H+ + ADP + Pyridoxamine 5'-phosphate | cytosol | 2.7.1.35 | Aliivibrio_sp._A11_bc57__testmultiplegenomes.RAST.CDS.2756 | -
Pyridoxamine 5 phosphate oxygen oxidoreductase deaminating | H2O + O2 + Pyridoxamine 5'-phosphate -> Hydrogen peroxide + Ammonium + Pyridoxal 5'-phosphate | cytosol | 1.4.3.5 | Aliivibrio_sp._A11_bc57__testmultiplegenomes.RAST.CDS.3040 | -
O Phospho 4 hydroxy L threonine phospho lyase adding water | H2O + O-Phospho-4-hydroxy-L-threonine -> Phosphate + 4-Hydroxy-L-threonine | cytosol | 4.2.3.1 | Aliivibrio_sp._A11_bc57__testmultiplegenomes.RAST.CDS.2697 | -
NAD dependent threonine 4 phosphate dehydrogenase | Nicotinamide adenine dinucleotide + O-Phospho-4-hydroxy-L-threonine <-> H+ + Nicotinamide adenine dinucleotide - reduced + amopbut_L | cytosol | 1.1.1.262 | Aliivibrio_sp._A11_bc57__testmultiplegenomes.RAST.CDS.1990 | -
pyridoxine 5 phosphate synthase | 1-deoxy-D-xylulose 5-phosphate + 3a2opp -> 2 H2O + H+ + Phosphate + Pyridoxine 5'-phosphate | cytosol | 2.6.99.2 | Aliivibrio_sp._A11_bc57__testmultiplegenomes.RAST.CDS.2728 | -

Subsystem: Vitamin B6 metabolism